Fructose and mannose metabolism in Rhodopirellula baltica (strain SH1)
Subsystem of Path2Models BMID000000141800, a genome-scale metabolic model of Rhodopirellula baltica (strain SH1). It holds 24 reactions and 31 genes.
The model assigns no subsystems; reactions are grouped by the KEGG pathway of their KEGG reaction, so a group may be only a fragment of its pathway. Arrows are two-way because the pipeline did not curate directions.

reaction | equation | compartment | EC | gene rule | PMID
D-fructose-1,6-bisphosphate D-glyceraldehyde-3-phosphate-lyase (glycerone-phosphate-forming) | D-fructofuranose 1,6-bisphosphate(4-) <-> D-glyceraldehyde 3-phosphate + glycerone phosphate | intracellular | 4.1.2.13 | RB4737 or RB6690 | -
D-glyceraldehyde-3-phosphate aldose-ketose-isomerase | glycerone phosphate <-> D-glyceraldehyde 3-phosphate | intracellular | 5.3.1.1 | RB7095 | -
D-Fructose 1-phosphate D-glyceraldehyde-3-phosphate-lyase | D-glyceraldehyde + glycerone phosphate <-> D-fructofuranose 1-phosphate(2-) | intracellular | 4.1.2.13 | RB4737 or RB6690 | -
Protein-N(pai)-phosphohistidine:sugar N(pai)-phosphotransferase | 2 H(+) + Protein histidine + D-fructofuranose 1-phosphate(2-) <-> beta-D-fructofuranose + Protein N(pi)-phospho-L-histidine | intracellular | 2.7.1.69 | RB8584 | -
D-Glucitol:NAD+ 2-oxidoreductase | H(+) + NADH(2-) + beta-D-fructofuranose <-> D-glucitol + NAD(+) | intracellular | 1.1.1.12, 1.1.1.14, 1.1.1.15, 1.1.1.9 | RB3488 | -
alpha-D-Glucose aldose-ketose-isomerase | alpha-D-glucose <-> beta-D-fructofuranose | intracellular | 5.3.1.5 | RB2658 | -
ATP:D-fructose 6-phosphotransferase | H(+) + ADP + beta-D-fructofuranose 6-phosphate(2-) <-> beta-D-fructofuranose + ATP | intracellular | 2.7.1.1, 2.7.1.4 | RB5198 | -
ATP:D-fructose 1-phosphotransferase | H(+) + ADP + D-fructofuranose 1-phosphate(2-) <-> beta-D-fructofuranose + ATP | intracellular | 2.7.1.3 | RB8584 | -
L-Fuculose-1-phosphate lactaldehyde-lyase | (S)-lactaldehyde + glycerone phosphate <-> L-fuculose 1-phosphate(2-) | intracellular | 4.1.2.17 | RB2568 or RB681 | -
ATP:D-fructose-6-phosphate 1-phosphotransferase | H(+) + D-fructofuranose 1,6-bisphosphate(4-) + ADP <-> ATP + beta-D-fructofuranose 6-phosphate(2-) | intracellular | 2.7.1.11 | RB7572 | -
D-mannose-6-phosphate aldose-ketose-isomerase | beta-D-fructofuranose 6-phosphate(2-) <-> D-mannopyranose 6-phosphate(2-) | intracellular | 5.3.1.8 | RB9983 | -
D-mannose 6-phosphate 1,6-phosphomutase | alpha-D-mannose 1-phosphate(2-) <-> D-mannopyranose 6-phosphate(2-) | intracellular | 5.4.2.8 | RB6061 or RB9832 | -
diphosphate:D-fructose-6-phosphate 1-phosphotransferase | H(+) + D-fructofuranose 1,6-bisphosphate(4-) + phosphate <-> diphosphate(3-) + beta-D-fructofuranose 6-phosphate(2-) | intracellular | 2.7.1.90 | RB10591 or RB7572 | -
D-Fructose-1,6-bisphosphate 1-phosphohydrolase | H2O + D-fructofuranose 1,6-bisphosphate(4-) <-> beta-D-fructofuranose 6-phosphate(2-) + phosphate | intracellular | 3.1.3.11 | RB7572 | -
GTP:alpha-D-mannose-1-phosphate guanylyltransferase | H(+) + GTP + alpha-D-mannose 1-phosphate(2-) <-> diphosphate(3-) + GDP-alpha-D-mannose | intracellular | 2.7.7.13 | RB6254 | -
GDPmannose:mannan 1,4-beta-D-mannosyltransferase | GDP(2-) + 1,4-beta-D-Mannan <-> 1,4-beta-D-Mannan + GDP-alpha-D-mannose | intracellular | 2.4.1.- | RB11356 or RB11527 or RB11529 or RB12601 or RB12604 or RB1367 | -
GDP-mannose 4,6-hydro-lyase (GDP-4-dehydro-6-deoxy-D-mannose-forming) | H2O + GDP-4-dehydro-6-deoxy-alpha-D-mannose(2-) <-> GDP-alpha-D-mannose | intracellular | 4.2.1.47 | RB2512 or RB2518 | -
R00887 | mannan + GDP-alpha-D-mannose <-> mannan + GDP(2-) | intracellular | 2.4.1.- | RB11356 or RB11527 or RB11529 or RB12601 or RB12604 or RB1367 | -
GDP:D-mannose-1-phosphate guanylyltransferase | H(+) + GDP-alpha-D-mannose + phosphate <-> H(+) + GDP(2-) + alpha-D-mannose 1-phosphate(2-) | intracellular | 2.7.7.22 | RB6254 | -
GDP-L-fucose:NADP+ 4-oxidoreductase (3,5-epimerizing) | H(+) + GDP-4-dehydro-6-deoxy-alpha-D-mannose(2-) + NADPH <-> GDP-beta-L-fucose(2-) + NADP(+) | intracellular | 1.1.1.271 | RB2521 | -
R03234 | H(+) + NADPH + L-sorbose 1-phosphate <-> D-glucitol 6-phosphate + NADP(+) | intracellular | 1.1.1.- | RB24 or RB6964 or RB7081 or RB9572 | -
ATP:L-rhamnulose 1-phosphotransferase | H(+) + L-rhamnulose 1-phosphate(2-) + ADP <-> L-rhamnulose + ATP | intracellular | 2.7.1.5 | RB5406 | -
L-Rhamnose ketol-isomerase | L-rhamnulose <-> L-rhamnopyranose | intracellular | 5.3.1.14 | RB678 | -
Poly(beta-D-1,4-mannuronide) lyase | alginate <-> alginate | intracellular | 4.2.2.11, 4.2.2.3 | RB3601 | -

Genes: RB4737, RB6690, RB7095, RB7572, RB8584, RB3488, RB2658, RB5198, RB9983, RB6061, RB9832, RB11356, RB11527, RB11529, RB12601, RB12604, RB1367, RB2521, RB2512, RB2518, RB6254, RB10591, RB3601, RB678, RB5406, RB2568, RB681, RB24, RB6964, RB7081, RB9572